# Cardiolipin Biosynthesis CL(i-13:0/18:2(9Z,11Z)/i-19:0/a-21:0)[rac] (SMP0354069)

Organism: Homo sapiens
Category: Metabolite Pathway / Metabolic

## Summary
Cardiolipin (CL) is an important component of the inner mitochondrial membrane where it constitutes about 20% of the total lipid composition. It is essential for the optimal function of numerous enzymes that are involved in mitochondrial energy metabolism (Wikipedia). Cardiolipin biosynthesis occurs mainly in the mitochondria, but there also exists an alternative synthesis route for CDP-diacylglycerol that takes place in the endoplasmic reticulum. This second route may supplement this pathway. All membrane-localized enzymes are coloured dark green in the image. First, dihydroxyacetone phosphate (or glycerone phosphate) from glycolysis is used by the cytosolic enzyme glycerol-3-phosphate dehydrogenase [NAD(+)] to synthesize sn-glycerol 3-phosphate. Second, the mitochondrial outer membrane enzyme glycerol-3-phosphate acyltransferase esterifies an acyl-group to the sn-1 position of sn-glycerol 3-phosphate to form 1-acyl-sn-glycerol 3-phosphate (lysophosphatidic acid or LPA). Third, the enzyme 1-acyl-sn-glycerol-3-phosphate acyltransferase converts LPA into phosphatidic acid (PA or 1,2-diacyl-sn-glycerol 3-phosphate) by esterifying an acyl-group to the sn-2 position of the glycerol backbone. PA is then transferred to the inner mitochondrial membrane to continue cardiolipin synthesis. Fourth, magnesium-dependent phosphatidate cytidylyltransferase catalyzes the conversion of PA into CDP-diacylglycerol. Fifth, CDP-diacylglycerol--glycerol-3-phosphate 3-phosphatidyltransferase synthesizes phosphatidylglycerophosphate (PGP). Sixth, phosphatidylglycerophosphatase and protein-tyrosine phosphatase dephosphorylates PGP to form phosphatidylglycerol (PG). Last, cardiolipin synthase catalyzes the synthesis of cardiolipin by transferring a phosphatidyl group from a second CDP-diacylglycerol to PG. It requires a divalent metal cation cofactor.

## Proteins
Glycerol-3-phosphate dehydrogenase [NAD(+)], cytoplasmic (GPD1, P21695); 1-Acyl-sn-glycerol-3-phosphate acyltransferase epsilon (AGPAT5, Q9NUQ2); Phosphatidate cytidylyltransferase 2 (CDS2, O95674); CDP-diacylglycerol--glycerol-3-phosphate 3-phosphatidyltransferase, mitochondrial (PGS1, Q32NB8); Phosphatidylglycerophosphatase and protein-tyrosine phosphatase 1 (PTPMT1, Q8WUK0); Cardiolipin synthase (CRLS1, Q9UJA2); Glycerol-3-phosphate acyltransferase

## Genes in the diagram
GPAM

## Metabolites
(9Z,11Z)-Octadecadienoyl-CoA; CDP-DG(i-13:0/18:2(9Z,11Z)); CDP-DG(i-19:0/a-21:0); Coenzyme A; Cytidine monophosphate; Cytidine triphosphate; Dihydroxyacetone phosphate; Glycerol 3-phosphate; Hydrogen Ion; Isotridecanoyl-CoA; LysoPA(i-13:0/0:0); NAD; NADH; PA(i-13:0/18:2(9Z,11Z)); PG(16:0/16:0); PGP(i-13:0/18:2(9Z,11Z)); Phosphate; Pyrophosphate; Water

## Reactions among these elements
1. Dihydroxyacetone phosphate + NADH => Glycerol 3-phosphate + NAD; catalysed by Glycerol-3-phosphate dehydrogenase [NAD(+)], cytoplasmic (GPD1)
2. Isotridecanoyl-CoA + Glycerol 3-phosphate => Coenzyme A + LysoPA(i-13:0/0:0); catalysed by Glycerol-3-phosphate acyltransferase (GPAM)
3. LysoPA(i-13:0/0:0) + (9Z,11Z)-Octadecadienoyl-CoA => PA(i-13:0/18:2(9Z,11Z)) + Coenzyme A; catalysed by 1-Acyl-sn-glycerol-3-phosphate acyltransferase epsilon (AGPAT5)
4. Cytidine triphosphate + PA(i-13:0/18:2(9Z,11Z)) => Pyrophosphate + CDP-DG(i-13:0/18:2(9Z,11Z)); catalysed by Phosphatidate cytidylyltransferase 2 (CDS2)
5. CDP-DG(i-13:0/18:2(9Z,11Z)) + Glycerol 3-phosphate => PGP(i-13:0/18:2(9Z,11Z)) + Cytidine monophosphate; catalysed by CDP-diacylglycerol--glycerol-3-phosphate 3-phosphatidyltransferase, mitochondrial (PGS1)

## References
PMID 16678169, PMID 21173190, PMID 22409430, PMID 18238778, PMID 16460752, PMID 24549054, PMID 7772607, PMID 14702039, PMID 17974005